NT5052 (franciscozorrilla/melanie_screen_GEMs): Nucleotide Metabolism
Organism: an organism or community that the file does not name
4 reactions and 4 genes.
The model file names no subsystems; reactions are grouped by the subsystem or pathway that their identifiers have in BiGG, VMH, KEGG or MetaCyc, so a group may be only a fragment of its pathway.

reaction | equation | compartment | EC | gene rule | PMID
ADK2: Adenylate kinase (Inorganic triphosphate) | AMP + Inorganic triphosphate ⇌ ADP + Diphosphate | cytosol | 2.7.4.3 | NZ_JADNLF010000002_1_187 | -
CMPDAi: CMP deaminase | CMP + H+ + H2O → Ammonium + UMP | cytosol | 3.5.4.12 | NZ_JADNLF010000002_1_216 | -
CTPS1: CTP synthase  NH3 | ATP + Ammonium + UTP → ADP + CTP + 2 H+ + Phosphate | cytosol | 6.3.4.2 | NZ_JADNLF010000003_1_165 | -
MCSNAH: 5-Methylcytosine aminohydrolase | H+ + H2O + 5-Methylcytosine ⇌ Ammonium + Thymine | cytosol | 3.5.4.1 | NZ_JADNLF010000007_1_28 | -